Isoflavonoid biosynthesis in Bacillus cereus (strain ATCC 14579 / DSM 31)
Subsystem of Path2Models BMID000000140291, a genome-scale metabolic model of Bacillus cereus (strain ATCC 14579 / DSM 31). It holds 3 reactions and 2 genes.
The model assigns no subsystems; reactions are grouped by the KEGG pathway of their KEGG reaction, so a group may be only a fragment of its pathway. Arrows are two-way because the pipeline did not curate directions.

- H(+) + 2'-Hydroformononetin + NADPH <-> vestitone + NADP(+) in the intracellular. vestitone:NADP+ oxidoreductase (EC 1.3.1.45), encoded by BC3031 or MetaCyc_GJEU_3030_MONOMER.
- H(+) + H(+) + NADPH + 2'-hydroxypseudobaptigenin <-> NADP(+) + (+)-Sophorol in the intracellular. (+)-sophorol:NADP+ oxidoreductase (EC 1.3.1.45), encoded by BC3031.
- H(+) + H(+) + NADPH + 2'-hydroxypseudobaptigenin <-> NADP(+) + (-)-sophorol in the intracellular. (-)-sophorol:NADP+ oxidoreductase (EC 1.3.1.45), encoded by MetaCyc_GJEU_3030_MONOMER.

Genes: BC3031, MetaCyc_GJEU_3030_MONOMER